A KEGG organism pathway
Organism: Bradyrhizobium sp. I71 (Prokaryotes > Bacteria > Alphaproteobacteria > Bradyrhizobium)
Genes are placed on KEGG's reference pathway by orthology. The organism may not use every step.
Only part of this genome's gene assignments is listed here.

## Reaction sequence 1 (genes listed for only part of it)
1) beta-D-Glucose 6-phosphate => D-Glucono-1,5-lactone 6-phosphate. Reaction R02736 or R10907.
2) D-Glucono-1,5-lactone 6-phosphate => 6-Phospho-D-gluconate. D-Glucono-1,5-lactone 6-phosphate + H2O <=> 6-Phospho-D-gluconate (R02035, EC 3.1.1.31). Catalysed by 6-phosphogluconolactonase: pgl (FJV43_10195).
3) 6-Phospho-D-gluconate => D-Ribulose 5-phosphate. 6-Phospho-D-gluconate + NADP+ <=> D-Ribulose 5-phosphate + CO2 + NADPH + H+ (R01528, EC 1.1.1.44). Catalysed by 6-phosphogluconate dehydrogenase: gnd (FJV43_10185). Alternatively: 6-Phospho-D-gluconate + NAD+ <=> D-Ribulose 5-phosphate + CO2 + NADH + H+ (R10221, EC 1.1.1.343). Catalysed by 6-phosphogluconate dehydrogenase: gnd.

## Further reactions
- D-Ribulose 5-phosphate <=> D-Ribose 5-phosphate. D-Ribose 5-phosphate <=> D-Ribulose 5-phosphate (R01056, EC 5.3.1.6). Catalysed by ribose 5-phosphate isomerase A: rpiA (FJV43_32050); ribose 5-phosphate isomerase B: rpiB (FJV43_08325).
- D-Fructose 1,6-bisphosphate <=> D-Glyceraldehyde 3-phosphate. D-Fructose 1,6-bisphosphate <=> Glycerone phosphate + D-Glyceraldehyde 3-phosphate (R01068, EC 4.1.2.13). Catalysed by fructose-bisphosphate aldolase, class I: FJV43_12005.
- 2-Dehydro-3-deoxy-6-phospho-D-gluconate <=> D-Glyceraldehyde 3-phosphate + Pyruvate (R05605, EC 4.1.2.14). Catalysed by 2-dehydro-3-deoxyphosphogluconate aldolase / (4S)-4-hydroxy-2-oxoglutarate aldolase: eda (FJV43_32725).
- 2-Dehydro-3-deoxy-D-gluconate => 2-Dehydro-3-deoxy-6-phospho-D-gluconate. ATP + 2-Dehydro-3-deoxy-D-gluconate <=> ADP + 2-Dehydro-3-deoxy-6-phospho-D-gluconate (R01541, EC 2.7.1.45). Catalysed by 2-dehydro-3-deoxygluconokinase: FJV43_32720.
- D-Xylulose 5-phosphate => D-Glyceraldehyde 3-phosphate. D-Xylulose 5-phosphate + Orthophosphate <=> Acetyl phosphate + D-Glyceraldehyde 3-phosphate + H2O (R01621, EC 4.1.2.9). Catalysed by xylulose-5-phosphate/fructose-6-phosphate phosphoketolase: FJV43_25780.
- D-Fructose 1,6-bisphosphate => D-Fructose 6-phosphate. D-Fructose 1,6-bisphosphate + H2O <=> D-Fructose 6-phosphate + Orthophosphate (R00762, EC 3.1.3.11). Catalysed by fructose-1,6-bisphosphatase II / sedoheptulose-1,7-bisphosphatase: glpX (FJV43_34690).
- D-Glucono-1,5-lactone => D-Gluconic acid. D-Glucono-1,5-lactone + H2O <=> D-Gluconic acid (R01519, EC 3.1.1.17). Catalysed by gluconolactonase: FJV43_09900.
- alpha-D-Ribose 1-phosphate <=> D-Ribose 5-phosphate (R01057, EC 5.4.2.2). Catalysed by phosphomannomutase / phosphoglucomutase: FJV43_14285.
- D-Ribose 1,5-bisphosphate => 5-Phospho-alpha-D-ribose 1-diphosphate. D-Ribose 1,5-bisphosphate + ATP <=> 5-Phospho-alpha-D-ribose 1-diphosphate + ADP (R06836, EC 2.7.4.23). Catalysed by ribose 1,5-bisphosphokinase: phnN (FJV43_13705).

Name of this pathway: Pentose phosphate pathway - Bradyrhizobium sp. I71
KEGG pathway brai00030
Class: Metabolism > Carbohydrate metabolism

The pentose phosphate pathway is a process of glucose turnover that produces NADPH as reducing equivalents and pentoses as essential parts of nucleotides. There are two different phases in the pathway. One is irreversible oxidative phase in which glucose-6P is converted to ribulose-5P by oxidative decarboxylation, and NADPH is generated. The other is reversible non-oxidative phase in which phosphorylated sugars are interconverted to generate xylulose-5P, ribulose-5P, and ribose-5P. Phosphoribosyl pyrophosphate (PRPP) formed from ribose-5P is an activated compound used in the biosynthesis of histidine and purine/pyrimidine nucleotides. This pathway map also shows the Entner-Doudoroff pathway where 6-P-gluconate is dehydrated and then cleaved into pyruvate and glyceraldehyde-3P.

## Modules complete in this genome
- Pentose phosphate pathway, non-oxidative phase, fructose-6P => ribose-5P (M00007)
